One subsystem of TBepi3475 (celawson87/reverseEcology), a genome-scale metabolic model of an organism or community that the file does not name: 12 reactions and 13 genes.
The model file names no subsystems; reactions are grouped by the subsystem or pathway that their identifiers have in BiGG, VMH, KEGG or MetaCyc, so a group may be only a fragment of its pathway.

1. 2-Phospho-D-glycerate hydro-lyase, EC 4.2.1.11
   2-Phospho-D-glycerate ⇌ H2O + Phosphoenolpyruvate  (cytosol)
   Genes: TBepi3475_CDS_1664

2. ATP:pyruvate O2-phosphotransferase, EC 2.7.1.40
   ATP + Pyruvate ⇌ ADP + Phosphoenolpyruvate  (cytosol)
   Genes: TBepi3475_CDS_1304

3. Acetaldehyde:NAD+ oxidoreductase, EC 1.2.1.3, 1.2.1.5
   H2O + NAD + Acetaldehyde → NADH + Acetate + 2 H+  (cytosol)
   Genes: TBepi3475_CDS_1053

4. D-Glyceraldehyde-3-phosphate:NAD+ oxidoreductase(phosphorylating), EC 1.2.1.12, 1.2.1.59
   NAD + Phosphate + Glyceraldehyde3-phosphate ⇌ NADH + 1,3-Bisphospho-D-glycerate  (cytosol)
   Genes: TBepi3475_CDS_1093

5. ATP:3-phospho-D-glycerate 1-phosphotransferase, EC 2.7.2.3
   ATP + H+ + 3-Phosphoglycerate ⇌ ADP + 1,3-Bisphospho-D-glycerate  (cytosol)
   Genes: TBepi3475_CDS_1092

6. ATP:D-glucose 6-phosphotransferase, EC 2.7.1.1, 2.7.1.2
   ATP + beta-D-Glucose ⇌ ADP + beta-D-Glucose 6-phosphate  (cytosol)
   Genes: TBepi3475_CDS_1696

7. beta-D-Glucose 6-phosphate ketol-isomerase, EC 5.3.1.9
   beta-D-Glucose 6-phosphate ⇌ D-fructose-6-phosphate  (cytosol)
   Genes: TBepi3475_CDS_1088

8. alpha-D-Glucose 6-phosphate ketol-isomerase, EC 5.1.3.15, 5.3.1.9
   D-glucose-6-phosphate ⇌ beta-D-Glucose 6-phosphate  (cytosol)
   Genes: TBepi3475_CDS_1088

9. 2-Phospho-D-glycerate 2,3-phosphomutase, EC 5.4.2.1, 5.4.2.11, 5.4.2.12
   2-Phospho-D-glycerate ⇌ 3-Phosphoglycerate  (cytosol)
   Genes: TBepi3475_CDS_31 or TBepi3475_CDS_30

10. D-Glyceraldehyde-3-phosphate ketol-isomerase, EC 5.3.1.1
   Glyceraldehyde3-phosphate ⇌ Glycerone-phosphate  (cytosol)
   Genes: TBepi3475_CDS_1091

11. pyruvate:thiamin diphosphate acetaldehydetransferase, EC 1.2.4.1, 2.2.1.6, 4.1.1.1
   Pyruvate + TPP + H+ → CO2 + 2-Hydroxyethyl-ThPP  (cytosol)
   Genes: (TBepi3475_CDS_1858 and TBepi3475_CDS_1857) or TBepi3475_CDS_1450

12. 2-(alpha-Hydroxyethyl)thiamine diphosphate:lipoamide, EC 1.2.4.1
   Lipoamide + 2-Hydroxyethyl-ThPP ⇌ TPP + S-Acetyldihydrolipoamide  (cytosol)
   Genes: TBepi3475_CDS_1450

Genes: TBepi3475_CDS_1664, TBepi3475_CDS_1053, TBepi3475_CDS_1088, TBepi3475_CDS_1858, TBepi3475_CDS_1857, TBepi3475_CDS_1450, TBepi3475_CDS_1093, TBepi3475_CDS_1696, TBepi3475_CDS_31, TBepi3475_CDS_30, TBepi3475_CDS_1304, TBepi3475_CDS_1092, TBepi3475_CDS_1091

Subsystem: Glycolysis / Gluconeogenesis